Propanoate metabolism in Listeria monocytogenes J0161
Subsystem of Path2Models BMID000000142620, a genome-scale metabolic model of Listeria monocytogenes J0161. It holds 19 reactions and 23 genes.
The model assigns no subsystems; reactions are grouped by the KEGG pathway of their KEGG reaction, so a group may be only a fragment of its pathway. Arrows are two-way because the pipeline did not curate directions.

reaction | equation | compartment | EC | gene rule | PMID
MNXR341_i: Acetyl-CoA:acetyl-CoA C-acetyltransferase | CoA + acetoacetyl-CoA(4-) <=> 2 acetyl-CoA(4-) | intracellular | 2.3.1.16, 2.3.1.9 | LMOG_00287 | -
MNXR3607_i: 3-Oxopropanoate:NAD+ oxidoreductase (decarboxylating, CoA-acetylating) | CoA + 3-oxopropanoate + NAD(+) <=> NADH(2-) + CO(2) + acetyl-CoA(4-) | intracellular | 1.2.1.-, 1.2.1.18, 1.2.1.27 | LMOG_02698 | -
MNXR5704_i: 3-Oxopropanoate:NADP+ oxidoreductase (decarboxylating, CoA-acetylating) | CO(2) + acetyl-CoA(4-) + NADPH <=> CoA + 3-oxopropanoate + NADP(+) | intracellular | 1.2.1.-, 1.2.1.18 | LMOG_02698 | -
MNXR8994_i: 3-oxopropanoate:NADP+ oxidoreductase (CoA-malonylating) | H(+) + malonyl-CoA(5-) + NADPH <=> CoA + 3-oxopropanoate + NADP(+) | intracellular | 1.2.1.-, 1.2.1.18, 1.2.1.75 | LMOG_02698 | -
MNXR8460_i: Acetyl-CoA:propanoate CoA-transferase | acetate + propionyl-CoA(4-) <=> acetyl-CoA(4-) + propionate | intracellular | 2.8.3.1 | LMOG_01043 | -
MNXR358_i: Acetyl-CoA:carbon-dioxide ligase (ADP-forming) | H(+) + malonyl-CoA(5-) + ADP + phosphate <=> acetyl-CoA(4-) + ATP + bicarbonate | intracellular | 6.4.1.2 | LMOG_00121 or LMOG_00122 or LMOG_00350 or LMOG_00351 | -
MNXR5887_i: ATP:propanoate adenylyltransferase | H(+) + ATP + propionate <=> diphosphate(3-) + propanoyl-AMP(1-) | intracellular | 2.8.3.1, 6.2.1.1, 6.2.1.17 | LMOG_01777 | -
MNXR5630_i: Propionyladenylate:CoA propionyltransferase | H(+) + AMP + propionyl-CoA(4-) <=> CoA + propanoyl-AMP(1-) | intracellular | 6.2.1.1, 6.2.1.17 | LMOG_01777 | -
MNXR4375_i: ATP:propanoate phosphotransferase | ATP + propionate <=> propanoyl phosphate + ADP | intracellular | 2.7.2.1, 2.7.2.15 | LMOG_00113 or LMOG_00561 | -
MNXR4501_i: propanoyl-CoA:phosphate propanoyltransferase | CoA + propanoyl phosphate <=> propionyl-CoA(4-) + phosphate | intracellular | 2.3.1.8, 2.3.1.n10 | LMOG_01118 or LMOG_00569 | -
MNXR3609_i: (S)-Methylmalonate semialdehyde:NAD+ oxidoreductase (CoA-propanoylating) | CoA + NAD(+) + (S)-methylmalonate semialdehyde <=> NADH(2-) + CO(2) + propionyl-CoA(4-) | intracellular | 1.2.1.27 | LMOG_02698 | -
MNXR15038_i: Propane-1,3-diol:NAD+ 1-oxidoreductase | H(+) + NADH(2-) + propanal <=> propan-1-ol + NAD(+) | intracellular | 1.1.1.1, 1.1.1.202 | LMOG_00563 | -
MNXR3606_i: propanal:NAD+ oxidoreductase (CoA-acylating) | H(+) + NADH(2-) + propionyl-CoA(4-) <=> CoA + NAD(+) + propanal | intracellular | 1.2.1.10, 1.2.1.27 | LMOG_00564 | -
MNXR15324_i: 3-Oxopropanoate:NAD+ oxidoreductase (decarboxylating, CoA-acetylating) | H(+) + NADH(2-) + (R)-methylmalonyl-CoA(5-) <=> CoA + NAD(+) + (S)-methylmalonate semialdehyde | intracellular | 1.2.1.18 | LMOG_02698 | -
MNXR96_i: 2-Hydroxybutyrate:NAD+ oxidoreductase | H(+) + NADH(2-) + 2-oxobutanoate <=> 2-hydroxybutyrate + NAD(+) | intracellular | 1.1.1.27 | LMOG_00018 or LMOG_00162 or LMOG_03044 | -
MNXR7633_i: propane-1,2-diol hydro-lyase | H2O + propanal <=> propane-1,2-diol | intracellular | 4.2.1.28 | LMOG_00574 or LMOG_00575 or LMOG_00576 | -
MNXR3938_i: propanoyl-CoA:formate C-propanoyltransferase | formate + propionyl-CoA(4-) <=> CoA + 2-oxobutanoate | intracellular | 2.3.1.54 | LMOG_00295 or LMOG_01324 | -
MNXR14826_i: lactoyl-CoA:propanoate CoA-transferase | (S)-lactate + propionyl-CoA(4-) <=> lactoyl-CoA(4-) + propionate | intracellular | 2.8.3.1 | LMOG_01043 | -
MNXR3520_i: glycerone-phosphate phosphate-lyase (methylglyoxal-forming) | methylglyoxal + phosphate <=> glycerone phosphate | intracellular | 4.2.3.3 | LMOG_01335 | -

Genes: LMOG_00287, LMOG_02698, LMOG_00574, LMOG_00575, LMOG_00576, LMOG_00563, LMOG_00564, LMOG_01335, LMOG_01043, LMOG_00121, LMOG_00122, LMOG_00350, LMOG_00351, LMOG_01118, LMOG_00569, LMOG_00295, LMOG_01324, LMOG_01777, LMOG_00113, LMOG_00561, LMOG_00018, LMOG_00162, LMOG_03044